E_coli_K12_iJO1366 (ankueken/SCC): Valine, Leucine, and Isoleucine Metabolism
Organism: Escherichia coli str. K-12 substr. MG1655
16 reactions and 15 genes.

1. dihydroxy-acid dehydratase (2,3-dihydroxy-3-methylbutanoate), EC 4.2.1.9
   (R)-2,3-Dihydroxy-3-methylbutanoate -> 3-Methyl-2-oxobutanoate + H2O  (cytosol)
   Genes: ilvD

2. 2-isopropylmalate synthase, EC 4.1.3.12
   3-Methyl-2-oxobutanoate + Acetyl-CoA + H2O -> 3-Carboxy-3-hydroxy-4-methylpentanoate + CoA + H+  (cytosol)
   Genes: leuA

3. 2-isopropylmalate hydratase, EC 4.2.1.33
   2-Isopropylmaleate + H2O <-> 3-Carboxy-3-hydroxy-4-methylpentanoate  (cytosol)
   Genes: leuD and leuC

4. valine transaminase, EC 2.6.1.42
   2-Oxoglutarate + L-Valine <-> 3-Methyl-2-oxobutanoate + L-Glutamate  (cytosol)
   Genes: ilvE

5. Valine-pyruvate aminotransferase, EC 2.6.1.66
   3-Methyl-2-oxobutanoate + L-Alanine <-> Pyruvate + L-Valine  (cytosol)
   Genes: avtA

6. 2-aceto-2-hydroxybutanoate synthase, EC 2.2.1.6
   2-Oxobutanoate + H+ + Pyruvate -> (S)-2-Aceto-2-hydroxybutanoate + CO2  (cytosol)
   Genes: (ilvN and ilvB) or (ilvI and ilvH)

7. ketol-acid reductoisomerase (2-Acetolactate), EC 1.1.1.86
   (S)-2-Aceto-2-hydroxybutanoate + H+ + NADPH <-> (R)-2,3-Dihydroxy-3-methylpentanoate + NADP+  (cytosol)
   Genes: ilvC

8. Dihydroxy-acid dehydratase (2,3-dihydroxy-3-methylpentanoate), EC 4.2.1.9
   (R)-2,3-Dihydroxy-3-methylpentanoate -> (S)-3-Methyl-2-oxopentanoate + H2O  (cytosol)
   Genes: ilvD

9. isoleucine transaminase, EC 2.6.1.42
   2-Oxoglutarate + L-Isoleucine <-> (S)-3-Methyl-2-oxopentanoate + L-Glutamate  (cytosol)
   Genes: ilvE

10. leucine transaminase (irreversible), EC 2.6.1.42
   4-Methyl-2-oxopentanoate + L-Glutamate -> 2-Oxoglutarate + L-Leucine  (cytosol)
   Genes: ilvE or tyrB

11. acetolactate synthase, EC 4.1.3.18
   H+ + 2 Pyruvate -> (S)-2-Acetolactate + CO2  (cytosol)
   Genes: (ilvN and ilvB) or (ilvI and ilvH)

12. ketol-acid reductoisomerase (2,3-dihydroxy-3-methylbutanoate), EC 1.1.1.86
   (R)-2,3-Dihydroxy-3-methylbutanoate + NADP+ <-> (S)-2-Acetolactate + H+ + NADPH  (cytosol)
   Genes: ilvC

13. 3-isopropylmalate dehydrogenase, EC 1.1.1.85
   3-Carboxy-2-hydroxy-4-methylpentanoate + NAD+ -> 3-Carboxy-4-methyl-2-oxopentanoate + H+ + NADH  (cytosol)
   Genes: leuB

14. 2-Oxo-4-methyl-3-carboxypentanoate decarboxylation, EC 1.1.1.85
   3-Carboxy-4-methyl-2-oxopentanoate + H+ -> 4-Methyl-2-oxopentanoate + CO2  (cytosol)
   Genes: none (spontaneous)

15. 3-isopropylmalate dehydratase, EC 4.2.1.33
   3-Carboxy-2-hydroxy-4-methylpentanoate <-> 2-Isopropylmaleate + H2O  (cytosol)
   Genes: leuD and leuC

16. L-threonine deaminase, EC 4.3.1.19
   L-Threonine -> 2-Oxobutanoate + Ammonium  (cytosol)
   Genes: tdcB or ilvA

Genes: ilvN, ilvB, ilvI, ilvH, ilvD, ilvE, leuB, leuD, leuC, leuA, ilvC, tyrB, tdcB, ilvA, avtA